AGORA2 Lactobacillus paracasei Zhang: Reactions with no subsystem
Organism: Lactobacillus paracasei Zhang
1 reaction.

1. bio1
   0.0030965 10-Formyltetrahydrofolate + 0.0030965 2-Demethylmenaquinone 8 + 0.0030965 5-Methyltetrahydrofolate + 0.0030965 acyl carrier protein + 0.025011 Peptidoglycan polymer (n subunits) + 0.0030965 Adenosylcobalamin + 0.42793 L-alanine + 0.0030965 S-Adenosyl-L-methionine + 0.2467 L-arginine + 0.20083 L-asparagine + 0.20083 L-aspartate + 40.1102 ATP + 0.0030965 calcium(2+) + 0.0030965 Chloride + 0.010648 cardiolipin (tetraoctadecanoyl, n-C18:0) + 0.010648 cardiolipin (14-methyl-hexadecanoyl, anteiso-C17) + 0.010648 cardiolipin (15-methyl-hexadecanoyl, iso-C17) + 0.0030965 CoA + 0.0030965 Co2+ + 0.084104 CTP + 0.0030965 Cu2+ + 0.076147 L-cysteine + 0.017175 dATP + 0.014868 dCTP + 0.014868 dGTP + DNA replication + 0.017175 dTTP + 0.0030965 FAD + 0.0030965 Fe2+ + 0.0030965 Fe3+ + 0.21909 L-glutamine + 0.21909 L-glutamate + 0.50987 Glycine + 0.001806 glycerol teichoic acid (n=45), linked, unsubstituted + 0.001806 glycerol teichoic acid (n=45), linked, D-ala substituted + 0.001806 glycerol teichoic acid (n=45), linked, glucose substituted + 0.0030965 Reduced glutathione + 0.13541 GTP + 35.5403 H2O + 0.079264 L-histidine + 0.2418 L-isoleucine + 0.0030965 potassium + 0.37539 L-leucine + 0.28544 L-lysine + 0.1278 L-methionine + 0.0030965 magnesium + 0.0030965 Mn2+ + 0.0030965 Menaquinone 8 + 0.0030965 NAD+ + 0.0030965 NADP+ + 0.010648 phosphatidylethanolamine (dioctadecanoyl, n-C18:0) + 0.010648 Phosphatidylethanolamine (14-methyl-hexadecanoyl, anteiso-C17) + 0.010648 Phosphatidylethanolamine (15-methyl-hexadecanoyl, iso-C17) + 0.010648 Phosphatidylglycerol (dioctadecanoyl, n-C18:0) + 0.010648 Phosphatidylglycerol (14-methyl-hexadecanoyl, anteiso-C17) + 0.010648 Phosphatidylglycerol (15-methyl-hexadecanoyl, iso-C17) + 0.15452 L-phenylalanine + 0.0030965 Protoheme + 0.18435 L-proline + Protein biosynthesis + 0.0030965 Putrescine + 0.0030965 Pyridoxal 5-phosphate + 0.0030965 Ubiquinone-8 + 0.0030965 Riboflavin + RNA transcription + 0.17946 L-serine + 0.0030965 Siroheme + 0.0030965 sulfate + 0.0030965 Spermidine + 0.001885 minor teichoic acid (acetylgalactosamine glucose phosphate, n=30) + 0.001806 teichuronic acid (GlcA + GalNac, 45 repeating unit) + 0.0030965 5,6,7,8-Tetrahydrofolate + 0.0030965 Thiamine diphosphate + 0.21107 L-threonine + 0.047202 L-tryptophan + 0.12068 L-tyrosine + 0.025011 Undecaprenyl diphosphate + 0.001806 UDP-D-glucuronate + 0.090832 UTP + 0.35223 L-valine + 0.0030965 Zinc => 0.025011 Peptidoglycan polymer (n-1 subunits) + 40 ADP + 0.0030965 apoprotein + Produced biomass + 0.0030965 Cobinamide + 0.0030965 5,6-Dimethylbenzimidazole + 40 H+ + 39.9969 phosphate + 0.4846 Diphosphate  (cytoplasm)